iCHO1766 (KontoravdiLab/Bilevel-strain-design): CYSTEINE METABOLISM
Organism: an organism or community that the file does not name
3 reactions and 3 genes.

- L-serine → Ammonium + pyruvate in the cytosol. L-serine ammonia-lyase Glycine, serine and threonine metabolism EC:4.3.1.17, encoded by (100768948) or (100769224).
- H2O + L-cysteine ⇌ Ammonium + H+ + pyruvate + hydrosulfide in the cytosol. L-Cysteine L-homocysteine-lyase (deaminating) Cysteine metabolism EC:4.4.1.1, no gene assigned.
- H+ + 3-mercaptopyruvate + sulfite → pyruvate + hydroxidodioxidosulfidosulfate(1-) in the cytosol. 3-Mercaptopyruvate:cyanide sulfurtransferase Cysteine metabolism EC:2.8.1.2, encoded by 100763920.

Genes: 100768948, 100769224, 100763920